Pyrimidine synthesis in Homo sapiens
Subsystem of iPSC_DA (opencobra/cobratoolbox), a genome-scale metabolic model of Homo sapiens. It holds 15 reactions and 16 genes.

reaction | equation | compartment | EC | gene rule | PMID
DHORD9: Dihydoorotic Acid Dehydrogenase (Quinone 10) | Ubiquinone-10 [mitochondrion] + (S)-Dihydroorotate [cytosol] -> Ubiquinol-10 [mitochondrion] + Orotate [cytosol] | several | - | DHODH | -
ORPT: Orotate Phosphoribosyltransferase | Diphosphate + Orotidine 5'-Phosphate <-> Orotate + 5-Phospho-Alpha-D-Ribose 1-Diphosphate | cytosol | 2.4.2.10 | UMPS | -
HMR_4343: Uracil Phosphoribosyltransferase | Uracil + 5-Phospho-Alpha-D-Ribose 1-Diphosphate -> Diphosphate + Uridine-5?-Monophosphate | cytosol | - | UPRT | -
RE0452M: dTMP Kinase | Deoxyadenosine Triphosphate + Deoxythymidine-5'-Phosphate <-> Deoxyadenosine Diphosphate + Deoxythymidine-5?-Diphosphate | mitochondrion | - | - | -
RE0453M: Nucleoside-Diphosphate Kinase | Deoxyadenosine Triphosphate + Deoxythymidine-5?-Diphosphate <-> Deoxyadenosine Diphosphate + Deoxythymidine-5?-Triphosphate | mitochondrion | - | NME4 | -
RE0453N: Nucleoside-Diphosphate Kinase | Deoxyadenosine Triphosphate + Deoxythymidine-5?-Diphosphate <-> Deoxyadenosine Diphosphate + Deoxythymidine-5?-Triphosphate | nucleus | - | (NME1) or (NME2) | -
RE0456M: Ribonucleoside-Diphosphate Reductase | Uridine-5?-TrIphosphate + Reduced Thioredoxin <-> H2O + Deoxyuridine-5?-Triphosphate + Oxidized Thioredoxin | mitochondrion | - | - | -
RE1530C: Thymidine Kinase | Deoxyguanosine-5?-Triphosphate + Deoxyuridine <-> H+ + Deoxyguanosine-5?-Diphosphate + Deoxyuridine-5?-Monophosphate | cytosol | - | - | -
RE1530M: Thymidine Kinase | Deoxyguanosine-5?-Triphosphate + Deoxyuridine <-> H+ + Deoxyguanosine-5?-Diphosphate + Deoxyuridine-5?-Monophosphate | mitochondrion | - | TK2 | -
RE2954C: Pyruvate Kinase | H+ + Phosphoenolpyruvate + Deoxythymidine-5?-Diphosphate <-> Pyruvate + Deoxythymidine-5?-Triphosphate | cytosol | - | PKM | -
CBPS: Carbamoyl-Phosphate Synthase (Glutamine-Hydrolysing) | H2O + 2 ATP + Bicarbonate + L-Glutamine -> 2 H+ + 2 ADP + Orthophosphate + L-Glutamate + Carbamoyl Phosphate | cytosol | 6.3.5.5 | CAD | -
ASPCTr: Aspartate Carbamoyltransferase (Reversible) | L-Aspartate + Carbamoyl Phosphate <-> H+ + Orthophosphate + N-Carbamoyl-L-Aspartate | cytosol | - | CAD | -
DHORTS: Dihydroorotase | H2O + (S)-Dihydroorotate <-> H+ + N-Carbamoyl-L-Aspartate | cytosol | 3.5.2.3 | CAD | -
CTPS2: CTP Synthase (Glutamine) | H2O + ATP + L-Glutamine + Uridine-5?-TrIphosphate -> 2 H+ + ADP + Orthophosphate + L-Glutamate + Cytidine-5'-Triphosphate | cytosol | 6.3.4.2 | (CTPS1) or (CTPS2) | -
HMR_4182 | GTP + Cytidine -> H+ + GDP + Cytidine 5?-Monophosphate | cytosol | - | FAM20B or FN3KRP or NOL9 or FN3K or FGGY | -